AGORA2 Enterococcus faecalis Ned10: Vitamin B6 metabolism
Organism: Enterococcus faecalis Ned10
3 reactions and 5 genes.

- H2O + O-Phospho-4-hydroxy-L-threonine => 4-Hydroxy-L-threonine + phosphate in the cytosol. 4-Hydroxy-L-threonine synthase (EC 4.2.3.1), encoded by UM7_RS14820.
- 4-Phospho-D-erythronate + NAD+ <=> H+ + NADH + 2-Oxo-3-hydroxy-4-phosphobutanoate in the cytosol. Erythronate 4-phosphate (4per) dehydrogenase (EC 1.1.1.290), encoded by 1158657.3.2602_4.peg or 1158657.3.2866_4.peg.
- ATP + Pyridoxal => ADP + H+ + Pyridoxal 5-phosphate in the cytosol. Pyridoxal Kinase (EC 2.7.1.35), encoded by 1158657.3.1818_12.peg or 1158657.3.220_12.peg.

Genes: UM7_RS14820, 1158657.3.2602_4.peg, 1158657.3.2866_4.peg, 1158657.3.1818_12.peg, 1158657.3.220_12.peg